One subsystem of Roseibacterium-elongatum (paromita98/RECONSTRUCTION-OF-GENOME-SCALE-METABOLIC-MODEL), a genome-scale metabolic model of Roseicyclus elongatus: 6 reactions and 3 genes.

reaction | equation | compartment | EC | gene rule | PMID
4-Coumarate:CoA ligase (AMP-forming) | ATP + CoA + 4-Coumarate → PPi + H+ + AMP + 4-Coumaroyl-CoA | cytosol | 6.2.1.12 | - | -
Caffeate:CoA ligase (AMP-forming) | ATP + CoA + Caffeate → PPi + H+ + AMP + Caffeoyl-CoA | cytosol | 6.2.1.12 | - | -
Ferulate:CoA ligase (AMP-forming) | ATP + CoA + Ferulate → PPi + H+ + AMP + Feruloyl-CoA | cytosol | 6.2.1.34 | NZ_CP004372_1_176562_175000 or NZ_CP004372_1_564909_566279 or NZ_CP004372_1_686528_685026 | -
Sinapate:CoA ligase (AMP-forming) | ATP + CoA + Sinapate → PPi + H+ + AMP + Sinapoyl-CoA | cytosol | 6.2.1.12 | - | -
trans-Cinnamate:CoA ligase (AMP-forming) | ATP + CoA + (E)-Cinnamate → PPi + H+ + AMP + Cinnamoyl-CoA | cytosol | 6.2.1.12 | - | -
4-coumarate:CoA ligase (AMP-forming) | ATP + CoA + 5-Hydroxyferulate → PPi + AMP + 5-Hydroxyferuloyl-CoA | cytosol | 6.2.1.12 | - | -

Genes: NZ_CP004372_1_176562_175000, NZ_CP004372_1_564909_566279, NZ_CP004372_1_686528_685026

Subsystem: caffeoylglucarate biosynthesis